Pathway: Pentose and glucuronate interconversions - Vreelandella neptunia MSP3
KEGG pathway half00040
Organism: Vreelandella neptunia MSP3 (Prokaryotes > Bacteria > other Gammaproteobacteria > Vreelandella)
Genes are placed on KEGG's reference pathway by orthology. The organism may not use every step.
Only part of this genome's gene assignments is listed here.
Class: Metabolism > Carbohydrate metabolism

Reactions
* D-Xylulose <=> D-Xylulose 5-phosphate. ATP + D-Xylulose <=> ADP + D-Xylulose 5-phosphate (R01639, EC 2.7.1.17). Catalysed by xylulokinase: xylB (QEN58_05325).
* D-Glucose 1-phosphate => UDP-glucose. UTP + D-Glucose 1-phosphate <=> Diphosphate + UDP-glucose (R00289, EC 2.7.7.9). Catalysed by UTP--glucose-1-phosphate uridylyltransferase: galU (QEN58_09310).
* D-Mannonate <=> 2-Dehydro-3-deoxy-D-gluconate. D-Mannonate <=> 2-Dehydro-3-deoxy-D-gluconate + H2O (R05606, EC 4.2.1.8). Catalysed by mannonate dehydratase: uxuA (QEN58_06665).
* 3-Dehydro-L-gulonate <=> (4R,5S)-4,5,6-Trihydroxy-2,3-dioxohexanoate. 3-Dehydro-L-gulonate + NAD+ <=> (4R,5S)-4,5,6-Trihydroxy-2,3-dioxohexanoate + NADH + H+ (R02637, EC 1.1.1.130). Catalysed by 3-dehydro-L-gulonate 2-dehydrogenase: yiaK (QEN58_04320).
* 3-Dehydro-L-gulonate <=> (4R,5S)-4,5,6-Trihydroxy-2,3-dioxohexanoate. 3-Dehydro-L-gulonate + NADP+ <=> (4R,5S)-4,5,6-Trihydroxy-2,3-dioxohexanoate + NADPH + H+ (R02639, EC 1.1.1.130). Catalysed by 3-dehydro-L-gulonate 2-dehydrogenase: yiaK.
* D-Ribulose 5-phosphate <=> D-Xylulose 5-phosphate (R01529, EC 5.1.3.1). Catalysed by ribulose-phosphate 3-epimerase: rpe (QEN58_12320).
